A KEGG organism pathway
Organism: Thermotoga sp. Cell2 (Prokaryotes > Bacteria > Thermotogota > Thermotoga)
Projected from a reference pathway through KEGG orthologs, so not all of it need apply to this organism.
Only part of this genome's gene assignments is listed here.

Genes:
CELL2_03715: 6-phosphofructokinase [K00850; EC 2.7.1.11]
CELL2_07490: polynucleotide phosphorylase/polyadenylase [K00962; EC 2.7.7.8]
eno (CELL2_00265): enolase [K01689; EC 4.2.1.11]
rho (CELL2_06880): transcription termination factor Rho [K03628]
dnaK (CELL2_02875): molecular chaperone DnaK [K04043]
groEL (CELL2_02240): chaperonin GroEL [K04077; EC 5.6.1.7]
CELL2_01080: ribonuclease R [K12573; EC 3.1.13.1]

This pathway is RNA degradation - Thermotoga sp. Cell2.
KEGG pathway thz03018
Class: Genetic Information Processing > Folding, sorting and degradation
